Cardiolipin Biosynthesis CL(20:3(11Z,14Z,17Z)/18:2(9Z,12Z)/20:2(11Z,14Z)/18:1(9Z)) (SMP0703890)

Organism: Rattus norvegicus
Category: Metabolite Pathway / Metabolic
Propagated by homology from SMP0242759

Description
Cardiolipin (CL) is an important component of the inner mitochondrial membrane where it constitutes about 20% of the total lipid composition. It is essential for the optimal function of numerous enzymes that are involved in mitochondrial energy metabolism (Wikipedia). Cardiolipin biosynthesis occurs mainly in the mitochondria, but there also exists an alternative synthesis route for CDP-diacylglycerol that takes place in the endoplasmic reticulum. This second route may supplement this pathway. All membrane-localized enzymes are coloured dark green in the image. First, dihydroxyacetone phosphate (or glycerone phosphate) from glycolysis is used by the cytosolic enzyme glycerol-3-phosphate dehydrogenase [NAD(+)] to synthesize sn-glycerol 3-phosphate. Second, the mitochondrial outer membrane enzyme glycerol-3-phosphate acyltransferase esterifies an acyl-group to the sn-1 position of sn-glycerol 3-phosphate to form 1-acyl-sn-glycerol 3-phosphate (lysophosphatidic acid or LPA). Third, the enzyme 1-acyl-sn-glycerol-3-phosphate acyltransferase converts LPA into phosphatidic acid (PA or 1,2-diacyl-sn-glycerol 3-phosphate) by esterifying an acyl-group to the sn-2 position of the glycerol backbone. PA is then transferred to the inner mitochondrial membrane to continue cardiolipin synthesis. Fourth, magnesium-dependent phosphatidate cytidylyltransferase catalyzes the conversion of PA into CDP-diacylglycerol. Fifth, CDP-diacylglycerol--glycerol-3-phosphate 3-phosphatidyltransferase synthesizes phosphatidylglycerophosphate (PGP). Sixth, phosphatidylglycerophosphatase and protein-tyrosine phosphatase dephosphorylates PGP to form phosphatidylglycerol (PG). Last, cardiolipin synthase catalyzes the synthesis of cardiolipin by transferring a phosphatidyl group from a second CDP-diacylglycerol to PG. It requires a divalent metal cation cofactor.

References
PMID 15057822, PMID 22673903, PMID 15489334, PMID 15632090